Phenylpropanoid biosynthesis in Thiomonas intermedia (strain K12)
Subsystem of Path2Models BMID000000141524, a genome-scale metabolic model of Thiomonas intermedia (strain K12). It holds 3 reactions and 1 gene.
The model assigns no subsystems; reactions are grouped by the KEGG pathway of their KEGG reaction, so a group may be only a fragment of its pathway. Arrows are two-way because the pipeline did not curate directions.

- 4-hydroxycinnamyl alcohol <=> p-hydroxyphenyl lignin in the intracellular. Donor:hydrogen-peroxide oxidoreductase (EC 1.11.1.21, 1.11.1.7), encoded by Tint_0253.
- coniferol <=> guaiacyl lignin in the intracellular. Donor:hydrogen-peroxide oxidoreductase (EC 1.11.1.21, 1.11.1.7), encoded by Tint_0253.
- sinapyl alcohol <=> syringal lignin in the intracellular. Donor:hydrogen-peroxide oxidoreductase (EC 1.11.1.21, 1.11.1.7), encoded by Tint_0253.